One subsystem of Generated from BioCyc Pathway/Genome Database (eriwitt/SBMLComp), a genome-scale metabolic model of an organism or community that the file does not name: 3 reactions and 3 genes.
The model file names no subsystems; reactions are grouped by the subsystem or pathway that their identifiers have in BiGG, VMH, KEGG or MetaCyc, so a group may be only a fragment of its pathway.

- GlcNAc-1,6-anhMurNAc-L-Ala-gamma-D-Glu-DAP-D-Ala + H2O ⇌ N-acetyl-beta-D-glucosamine-1,6-anhydro-N-acetyl-beta-D-muramate + L-alanyl-gamma-D-glutamyl-meso-2,6-diaminopimeloyl-D-alanine in the CCO-CYTOSOL. N-acetylmuramic acid L-alanine amidase (EC 3.5.1.28), encoded by SFUM_RS21345.
- N-acetyl-beta-D-glucosamine-1,6-anhydro-N-acetyl-beta-D-muramate + H2O → N-acetyl-beta-D-glucosamine + 1,6-anhydro-N-acetyl-beta-muramate in the CCO-CYTOSOL. RXN0-5226 (EC 3.2.1.52), encoded by SFUM_RS13040.
- L-alanyl-gamma-D-glutamyl-meso-2,6-diaminopimeloyl-D-alanine + H2O → L-alanyl-gamma-D-glutamyl-meso-diaminopimelate + D-alanine in the CCO-CYTOSOL. L-lysyl-D-alanine carboxypeptidase (EC 3.4.17.13), encoded by SFUM_RS02825.

Genes: SFUM_RS21345, SFUM_RS13040, SFUM_RS02825

Subsystem: anhydromuropeptides recycling II